One subsystem of Rectum.out.p_ctg.gfa.seq.fa.len.circular.fa.058 (ParkinsonLab/ChickenGIT_modeling), a genome-scale metabolic model of an organism or community that the file does not name: 7 reactions and 4 genes.

1. Acetate:CoA ligase (AMP-forming), EC 6.2.1.1
   ATP + CoA + Acetate => PPi + H+ + AMP + Acetyl-CoA  (cytosol)

2. ATP:acetate phosphotransferase, EC 2.7.2.1
   ATP + Acetate <=> ADP + Acetylphosphate  (cytosol)
   Genes: Rectum_out_p_ctg_gfa_seq_fa_len_circular_688730_689917 or Rectum_out_p_ctg_gfa_seq_fa_len_circular_690067_691245

3. ATP:acetate adenylyltransferase, EC 6.2.1.1
   ATP + Acetate => PPi + Acetyl adenylate  (cytosol)

4. acetyl adenylate:CoA acetyltransferase, EC 6.2.1.1
   CoA + Acetyl adenylate => H+ + AMP + Acetyl-CoA  (cytosol)

5. Formate:tetrahydrofolate ligase (ADP-forming), EC 6.3.4.3
   ATP + Formate + Tetrahydrofolate => Phosphate + ADP + 10-Formyltetrahydrofolate  (cytosol)
   Genes: Rectum_out_p_ctg_gfa_seq_fa_len_circular_980239_978584

6. 5,10-Methenyltetrahydrofolate 5-hydrolase(decyclizing), EC 3.5.4.9
   H2O + 5-10-Methenyltetrahydrofolate <=> H+ + 10-Formyltetrahydrofolate  (cytosol)
   Genes: Rectum_out_p_ctg_gfa_seq_fa_len_circular_288265_289104

7. 5,10-methylenetetrahydrofolate:NADP+ oxidoreductase, EC 1.5.1.5
   NADP + 5-10-Methylenetetrahydrofolate <=> NADPH + 5-10-Methenyltetrahydrofolate  (cytosol)
   Genes: Rectum_out_p_ctg_gfa_seq_fa_len_circular_288265_289104

Genes: Rectum_out_p_ctg_gfa_seq_fa_len_circular_688730_689917, Rectum_out_p_ctg_gfa_seq_fa_len_circular_690067_691245, Rectum_out_p_ctg_gfa_seq_fa_len_circular_980239_978584, Rectum_out_p_ctg_gfa_seq_fa_len_circular_288265_289104

Subsystem: reductive glycine pathway of autotrophic CO2 fixation